One subsystem of Rhodosporidium toruloides-GEM_v1.3.0 (ranaabarghout/kinGEMs), a genome-scale metabolic model of Rhodotorula toruloides NP11: 6 reactions and 8 genes.
The model file names no subsystems; reactions are grouped by the subsystem or pathway that their identifiers have in BiGG, VMH, KEGG or MetaCyc, so a group may be only a fragment of its pathway.

- UDP-D-glucose [cytoplasm] => (1->3)-beta-D-glucan [cell envelope] + H+ [cytoplasm] + UDP [cytoplasm]. 1,3-beta-glucan synthase (EC 2.4.1.34), encoded by RHTO_05280. Included by getModelFromHomology
- 2 hydrogen peroxide => 2 H2O + oxygen in the cytoplasm. catalase (EC 1.11.1.6), encoded by RHTO_01370. Included by getModelFromHomology
- 2 hydrogen peroxide => 2 H2O + oxygen in the peroxisome. catalase (EC 1.11.1.6), encoded by RHTO_01370 or RHTO_02929. Included by getModelFromHomology
- dihydroxyacetone phosphate + H+ + NADH => glycerol 3-phosphate + NAD in the cytoplasm. glycerol-3-phosphate dehydrogenase (NAD) (EC 1.1.1.8), encoded by RHTO_02273 or RHTO_08013. Included by getModelFromHomology
- dihydroxyacetone phosphate + H+ + NADH => glycerol 3-phosphate + NAD in the mitochondrion. glycerol-3-phosphate dehydrogenase (NAD) (EC 1.1.1.8), encoded by RHTO_02273 or RHTO_08013. Included by getModelFromHomology
- H+ + methylglyoxal + NADPH => (S)-lactaldehyde + NADP(+) in the cytoplasm. L-lactaldehyde:NADP+ 1-oxidoreductase (EC 1.1.1.-, 1.1.1.21, 1.1.1.265, 1.1.1.283), encoded by RHTO_00641 or RHTO_03406 or RHTO_03963. Included by getModelFromHomology

Genes: RHTO_05280, RHTO_01370, RHTO_02929, RHTO_02273, RHTO_08013, RHTO_00641, RHTO_03406, RHTO_03963

Subsystem: MAPK signaling pathway - yeast